Organism: Saccharomyces cerevisiae
Category: Metabolite Pathway / Metabolic

## Summary
The biosynthesis of cardiolipin (CL) begins in the endoplasmic reticulum. Glycerone phosphate interacts with an NADPH resulting in the release of NADP and glycerol 3-phosphate. Glycerol 3-phosphate reacts with glycerol-3-phosphate O-acyltransferase resulting in the release of 1-acyl-sn-glycerol 3-phosphate (lysophosphatidic acid or LysoPA). The resulting compound reacts with an acyl-CoA via lysophosphatidate acyltransferase, resulting in the release of a phosphatidic acid (PA or 1,2-diacyl-sn-glycerol 3-phosphate). Phosphatidic acid is transported to the mitochondrial outer membrane. Once in, it gets transported into the mitochondrial inner membrane. The phosphatidic acid reacts with cytidine triphosphate through a phosphatidate cytidyltransferase resulting in the release of a CDP-diacylglycerol (CDP-DG). The resulting compound reacts with a glycerol 3-phosphate through a CDP-diacylglycerol-glycerol-3-phosphate 3-phosphatidyltransferase resulting in the release of cytidine monophosphate and phosphatidylglycerophosphate (PGP). PGP reacts with phosphatidylglycerophosphatase GEP4 resulting in the release of phosphatidylglycerol (PG). PG reacts with a CDP-DG through a cardiolipin synthase resulting in the release of CL and cytidine monophosphate. Cardiolipin remodelling begins with the removal of an acyl chain to form 1-monolysocardiolipin (1-MLCL) via the lipase Cld1p. This is followed by the enzyme Taz1p transferring an acyl chain from a phospholipid (e.g. phosphatidylcholine) to reform cardiolipin.

## Reactions
1. Hydrogen Ion + Glycerone phosphate + NADPH => NADP + Glycerol 3-phosphate
2. (2E)-Hexadecenoyl-CoA + Glycerol 3-phosphate => Coenzyme A + 1-palmitoylglycerol 3-phosphate; enzyme: Glycerol-3-phosphate O-acyltransferase (GPT2, SCT1)
3. Palmityl-CoA + 1-palmitoylglycerol 3-phosphate => Coenzyme A + PA(14:1(11Z)/14:1(9Z)); enzyme: oleoyl-CoA: lysophosphatidate acyltransferase (LOA1, ALE1, TGL4, SLC1, TGL5)
4. Transport: PA(14:1(11Z)/14:1(9Z)) [Mitochondrial Outer Membrane] => PA(14:1(11Z)/14:1(9Z)) [Inner Membrane]; transporter: Ups1/Mdm35p heterodimer (UPS1, MDM35)
5. Transport: PA(14:1(11Z)/14:1(9Z)) [Endoplasmic Reticulum] => PA(14:1(11Z)/14:1(9Z)) [Mitochondrial Outer Membrane]; transporter: ERMES COMPLEX (MMM1, MDM12, MDM10, MDM34)
6. PA(14:1(11Z)/14:1(9Z)) + Cytidine triphosphate + Hydrogen Ion => CDP-DG(14:1(11Z)/14:1(9Z)) + Pyrophosphate; enzyme: Phosphatidate cytidylyltransferase (CDS1, TAM41); EC 2.7.7.41
7. CDP-DG(14:1(11Z)/14:1(9Z)) + Glycerol 3-phosphate => Cytidine monophosphate + PGP(16:0/16:0) + Hydrogen Ion; enzyme: CDP-diacylglycerol--glycerol-3-phosphate 3-phosphatidyltransferase (PGS1); EC 2.7.8.5
8. Water + PGP(16:0/16:0) => PG(16:0/16:0) + Phosphate; enzyme: Phosphatidylglycerophosphatase GEP4, mitochondrial (GEP4); EC 3.1.3.27
9. PG(16:0/16:0) + CDP-DG(16:1(11Z)/18:1(9Z)) => Cytidine monophosphate + Hydrogen Ion + CL(14:1(11Z)/14:1(9Z)/16:1(11Z)/18:1(9Z)); enzyme: Cardiolipin synthase (CMP-forming) (CRD1); EC 2.7.8.41
10. CL(14:1(11Z)/14:1(9Z)/16:1(11Z)/18:1(9Z)) => CL(14:1(11Z)/14:1(9Z)/16:1(11Z)/18:1(9Z)) (the change is not specified)
11. CL(14:1(11Z)/14:1(9Z)/16:1(11Z)/18:1(9Z)) => 1-MLCL(0:0/16:0/16:0/16:0); enzyme: lipase Cldp1 (CENPK1137D_3078)
12. 1-MLCL(0:0/16:0/16:0/16:0) => 2-MLCL(16:0/16:0/16:0/0:0)
13. 2-MLCL(16:0/16:0/16:0/0:0) => 2-MLCL(16:0/16:0/16:0/0:0) (the change is not specified)
14. 2-MLCL(16:0/16:0/16:0/0:0) => CL(14:1(11Z)/14:1(9Z)/16:1(11Z)/18:1(9Z)); enzyme: transacylase Taz1p (CENPK1137D_1833)

## Proteins
Glycerol-3-phosphate O-acyltransferase 2 (GPT2, P36148); Glycerol-3-phosphate O-acyltransferase 1 (SCT1, P32784); acyl-CoA:lyso-phospholipid acyltransferase (ALE1, Q08548); Probable 1-acyl-sn-glycerol-3-phosphate acyltransferase (SLC1, P33333); Lipase 4 (TGL4, P36165); Lysophosphatidic acid:oleoyl-CoA acyltransferase 1 (LOA1, Q06508); Lipase 5 (TGL5, Q12043); CDP-diacylglycerol--glycerol-3-phosphate 3-phosphatidyltransferase (PGS1, P25578); Phosphatidate cytidylyltransferase, mitochondrial (TAM41, P53230); Phosphatidylglycerophosphatase GEP4, mitochondrial (GEP4, P38812); Protein UPS1, mitochondrial (UPS1, Q05776); Mitochondrial distribution and morphology protein 34 (MDM34, P53083); Phosphatidate cytidylyltransferase (CDS1, P38221); Mitochondrial distribution and morphology protein 35 (MDM35, O60200); Maintenance of mitochondrial morphology protein 1 (MMM1, P41800); Mitochondrial distribution and morphology protein 10 (MDM10, P18409); Mitochondrial distribution and morphology protein 12 (MDM12, Q92328); Cardiolipin synthase (CMP-forming) (CRD1, Q07560); lipase Cldp1 (CENPK1137D_3078, N1P9W4); transacylase Taz1p (CENPK1137D_1833, N1NWI7)

## Metabolites
(2E)-Hexadecenoyl-CoA; 1-MLCL(0:0/16:0/16:0/16:0); 1-palmitoylglycerol 3-phosphate; 2-MLCL(16:0/16:0/16:0/0:0); CDP-DG(14:1(11Z)/14:1(9Z)); CDP-DG(16:1(11Z)/18:1(9Z)); CL(14:1(11Z)/14:1(9Z)/16:1(11Z)/18:1(9Z)); Coenzyme A; Cytidine monophosphate; Cytidine triphosphate; Glycerol 3-phosphate; Glycerone phosphate; Hydrogen Ion; NADP; NADPH; PA(14:1(11Z)/14:1(9Z)); PG(16:0/16:0); PGP(16:0/16:0); Palmityl-CoA; Phosphate; Pyrophosphate; Water

## References
PMID 8196651, PMID 7961476, PMID 15210723, PMID 7476212, PMID 8789261, PMID 9169874, PMID 11544256, PMID 8196765, PMID 24374639, PMID 7608137, PMID 1332308, PMID 8972579, PMID 8203164

Pathway: Cardiolipin Biosynthesis CL(14:1(11Z)/14:1(9Z)/16:1(11Z)/18:1(9Z)) (SMP0008733, PW009591)